Reactions with no subsystem in an organism or community that the file does not name
Subsystem of ModelinRefCondition_pram_c (bgoli/cbmpy-dev), a genome-scale metabolic model of an organism or community that the file does not name. It holds 47 reactions.

reaction | equation | compartment | EC | gene rule | PMID
BiomassLipid | 0.13211 Digalactosyl-diacylglycerol(n-C16) + 0.009757 Digalactosyl-diacylglycerol(n-C16_1) + 0.00226 Digalactosyl-diacylglycerol(n-C18_0) + 0.002953 Digalactosyl-diacylglycerol(n-C18_1) + 0.002953 Digalactosyl-diacylglycerol(n-C18_1) + 0.033727 Digalactosyl-diacylglycerol(n-C18_2) + 0.073361 Digalactosyl-diacylglycerol(n-C18_3) + 0.000963 Digalactosyl-diacylglycerol(n-C18_3) + 0.00398 Digalactosyl-diacylglycerol(n-C18_4) + 0.192938 1,2-Diacyl-3-beta-D-galactosyl-sn-glycerol (n-C16) + 0.01123 1,2-Diacyl-3-beta-D-galactosyl-sn-glycerol (n-C16_1) + 0.000497 1,2-Diacyl-3-beta-D-galactosyl-sn-glycerol (n-C18_0) + 0.004602 1,2-Diacyl-3-beta-D-galactosyl-sn-glycerol (n-C18_1) + 0.004602 1,2-Diacyl-3-beta-D-galactosyl-sn-glycerol (n-C18_1) + 0.061434 1,2-Diacyl-3-beta-D-galactosyl-sn-glycerol (n-C18_2) + 0.091587 1,2-Diacyl-3-beta-D-galactosyl-sn-glycerol (n-C18_3) + 0.00046 1,2-Diacyl-3-beta-D-galactosyl-sn-glycerol (n-C18_3) + 0.002761 1,2-Diacyl-3-beta-D-galactosyl-sn-glycerol (n-C18_4) + 0.05087 Phosphatidylglycerol (dihexadecanoyl, n-C16_0) + 0.000867 Phosphatidylglycerol (dihexadec-9-enoyl, n-C16_1) + 0.001744 Phosphatidylglycerol (dioctadecanoyl, n-C18_0) + 0.003246 Phosphatidylglycerol (dioctadec-9-enoyl, n-C18_1) + 0.003246 Phosphatidylglycerol (dioctadec-enoyl, n-C18_1) + 0.032967 Phosphatidylglycerol (dioctadec-9-12-dienoyl, n-C18_2) + 6e-06 Phosphatidylglycerol (dioctadec-6-9-12-trienoyl, n-C18_3) + 0.008236 Phosphatidylglycerol (dioctadec-9-12-15-trienoyl, n-C18_3) + 6e-06 Phosphatidylglycerol (dioctadec-6-9-12-15-tetraenoyl, n-C18_4) + 0.151958 Sulfoquinovosyldiacylglycerol (n-C16_0) + 0.017555 Sulfoquinovosyldiacylglycerol (n-C16_1) + 0.003336 Sulfoquinovosyldiacylglycerol (n-C18_0) + 0.01952 Sulfoquinovosyldiacylglycerol (n-C18_1) + 0.01952 Sulfoquinovosyldiacylglycerol (n-C18_1) + 0.051887 Sulfoquinovosyldiacylglycerol (n-C18_2) + 0.001606 Sulfoquinovosyldiacylglycerol (n-C18_3) + 0.002224 Sulfoquinovosyldiacylglycerol (n-C18_3) + 6e-06 Sulfoquinovosyldiacylglycerol (n-C18_4) -> Biomass Lipid | cytosol | - | - | -
BiomassMixo | 4.60008 Biomass Protein [cytosol] + 0.100827 Biomass DNA [cytosol] + 0.530238 Biomass RNA [cytosol] + 0.025228 Biomass Peptidoglycan [periplasm] + 0.025228 Biomass LPS [cytosol] + 0.157195 Biomass Lipid [cytosol] + 0.0684302 Biomass Soluble Pool [cytosol] + 0.232742 Biomass Ion [cytosol] + 0.0109472 Biomass Pigment [cytosol] + 16.8801 ATP [cytosol] + 12.28 H2O [cytosol] -> 16.8801 ADP [cytosol] + 16.8801 H+ [cytosol] + 16.8725 Phosphate [cytosol] | several | - | - | -
BiomassHetero | 4.60008 Biomass Protein [cytosol] + 0.100827 Biomass DNA [cytosol] + 0.530238 Biomass RNA [cytosol] + 0.025228 Biomass Peptidoglycan [periplasm] + 0.025228 Biomass LPS [cytosol] + 0.157195 Biomass Lipid [cytosol] + 0.0684302 Biomass Soluble Pool [cytosol] + 0.232742 Biomass Ion [cytosol] + 0.0109472 Biomass Pigment [cytosol] + 17.7001 ATP [cytosol] + 13.1 H2O [cytosol] -> 17.7001 ADP [cytosol] + 17.7001 H+ [cytosol] + 17.6925 Phosphate [cytosol] | several | - | - | -
BiomassAuto | 4.60008 Biomass Protein [cytosol] + 0.100827 Biomass DNA [cytosol] + 0.530238 Biomass RNA [cytosol] + 0.025228 Biomass Peptidoglycan [periplasm] + 0.025228 Biomass LPS [cytosol] + 0.157195 Biomass Lipid [cytosol] + 0.0684302 Biomass Soluble Pool [cytosol] + 0.232742 Biomass Ion [cytosol] + 0.0109472 Biomass Pigment [cytosol] + 0.21031 Biomass Glycogen [cytosol] + 31.8401 ATP [cytosol] + 27.24 H2O [cytosol] -> 31.8401 ADP [cytosol] + 31.8401 H+ [cytosol] + 31.8325 Phosphate [cytosol] | several | - | - | -
BiomassGlycogen | Glycogen -> Biomass Glycogen | cytosol | - | - | -
DNAMT_syn: DNA (cytosine-5-)-methyltransferase | S-Adenosyl-L-methionine + DNA -> H+ + S-Adenosyl-L-homocysteine + DNA 5-methylcytosine | cytosol | - | - | -
HPYRR2_syn: hydroxypyruvate reductase (NADH) | H+ + Nicotinamide adenine dinucleotide - reduced + Hydroxypyruvate -> Nicotinamide adenine dinucleotide + (R)-Glycerate | cytosol | - | - | -
ALDD2xr: aldehyde dehydrogenase (acetaldehyde, NAD) | Nicotinamide adenine dinucleotide + H2O + Acetaldehyde <-> 2 H+ + Nicotinamide adenine dinucleotide - reduced + Acetate | cytosol | - | - | -
ORNTACr: ornithine transacetylase reversible | L-Glutamate + N2-Acetyl-L-ornithine <-> N-Acetyl-L-glutamate + Ornithine | cytosol | - | - | -
MNXR6118 | dTDPglucose <-> dTDPgalactose | cytosol | - | - | -
MNXR33817 | CTP + D-Glucose 1-phosphate + H+ -> CDPglucose + Diphosphate | cytosol | - | - | -
KARA1i: acetohydroxy acid isomeroreductase | H+ + Nicotinamide adenine dinucleotide phosphate - reduced + (S)-2-Acetolactate -> Nicotinamide adenine dinucleotide phosphate + (R)-2,3-Dihydroxy-3-methylbutanoate | cytosol | - | - | -
ACCOACr: acetyl-CoA carboxylase, reversible reaction | ATP + Acetyl-CoA + Bicarbonate <-> ADP + H+ + Malonyl-CoA + Phosphate | cytosol | - | - | -
BiomassSolubleP | 0.309673 Chlorophyll a + 0.0032588 5-Methyltetrahydrofolate + 0.000782257 Undecaprenyl diphosphate + 0.0985574 Spermidine + 0.0240303 Phylloquinone + 0.00143602 Succinyl-CoA + 0.00326318 5,10-Methylenetetrahydrofolate + 0.0032588 Reduced glutathione + 0.0032588 Heme O + 0.0032588 Heme A + 0.00326362 Protoheme + 0.00326318 Flavin adenine dinucleotide oxidized + 0.0032588 S-Adenosyl-L-methionine + 0.000652738 Nicotinamide adenine dinucleotide - reduced + 0.0261098 Nicotinamide adenine dinucleotide + 0.0048955 Nicotinamide adenine dinucleotide phosphate - reduced + 0.00163188 Nicotinamide adenine dinucleotide phosphate + 0.00407715 Acetyl-CoA + 0.000456918 Malonyl-CoA + 0.00244775 Coenzyme A + 0.00326362 Riboflavin + 0.0032588 Adenosylcobalamin + 0.486189 Putrescine + 0.0032588 10-Formyltetrahydrofolate + 0.00326362 5,6,7,8-Tetrahydrofolate + 0.0032588 chorismate -> Biomass Soluble Pool | cytosol | - | - | -
BKTIO_syn: B-ketotiolase | 2 Acetyl-CoA -> Acetoacetyl-CoA + Coenzyme A | cytosol | - | - | -
TMPKr: thiamine-phosphate kinase | ATP + Thiamin monophosphate <-> ADP + Thiamine diphosphate | cytosol | - | - | -
MNXR7081 | 5-Guanidino-2-oxopentanoate -> 4-Guanidinobutanal + CO2 | cytosol | - | - | -
PRMICIi: 1-(5-phosphoribosyl)-5-[(5-phosphoribosylamino)methylideneamino)imidazole-4-carboxamide isomerase (irreversible) | 1-(5-Phosphoribosyl)-5-[(5-phosphoribosylamino)methylideneamino]imidazole-4-carboxamide -> 5-[(5-phospho-1-deoxyribulos-1-ylamino)methylideneamino]-1-(5-phosphoribosyl)imidazole-4-carboxamide | cytosol | - | - | -
FTR: ferredoxin_thioredoxin reductase | 2 H+ + 2 Reduced ferredoxin + Oxidized thioredoxin -> 2 Oxidized ferredoxin + Reduced thioredoxin | cytosol | 1.8.7.2 | - | -
23BDD | R-Acetoin + Nicotinamide adenine dinucleotide phosphate - reduced + H+ <-> Nicotinamide adenine dinucleotide phosphate + butane-2,3-diol | cytosol | - | - | -
KARA2i: ketol-acid reductoisomerase (2-Aceto-2-hydroxybutanoate) | H+ + Nicotinamide adenine dinucleotide phosphate - reduced + (S)-2-Aceto-2-hydroxybutanoate -> Nicotinamide adenine dinucleotide phosphate + (R)-2,3-Dihydroxy-3-methylpentanoate | cytosol | - | - | -
MNXR15637 | 5,10-Methenyltetrahydrofolate + N1-(5-Phospho-D-ribosyl)glycinamide + H2O -> 2 H+ + 5,6,7,8-Tetrahydrofolate + N2-Formyl-N1-(5-phospho-D-ribosyl)glycinamide | cytosol | - | - | -
MNXR33992 | H2O + L-Glutamate + H+ + 2,3,4,5-Tetrahydrodipicolinate -> LL-2,6-Diaminoheptanedioate + 2-Oxoglutarate | cytosol | - | - | -
ACONT1 | Citrate <-> H2O + cis-Aconitate | cytosol | - | - | -
ACONT2 | cis-Aconitate + H2O <-> Isocitrate | cytosol | - | - | -
SHK3D: shikimate dehydrogenase | H+ + Nicotinamide adenine dinucleotide phosphate - reduced + 3-Dehydroshikimate -> Nicotinamide adenine dinucleotide phosphate + Shikimate | cytosol | - | - | -
GLYCTO_syn: Glycolate oxidase (nadh) | Nicotinamide adenine dinucleotide + Glycolate -> H+ + Nicotinamide adenine dinucleotide - reduced + Glyoxylate | cytosol | - | - | -
SPT_syn2: serine-glyoxilate aminotransferase(2) | L-Alanine + Glyoxylate <-> Pyruvate + Glycine | cytosol | - | - | -
BiomassProtein | 0.0849442 L-Alanine + 0.050423 L-Arginine + 0.0405602 L-Asparagine + 0.050323 L-Aspartate + 0.00996374 L-Cysteine + 0.0556556 L-Glutamine + 0.0605881 L-Glutamate + 0.0738726 Glycine + 0.018619 L-Histidine + 0.0628011 L-Isoleucine + 0.114131 L-Leucine + 0.0418688 L-Lysine + 0.0196255 L-Methionine + 0.040158 L-Phenylalanine + 0.0513274 L-Proline + 0.0580707 L-Serine + 0.0549512 L-Threonine + 0.0154991 L-Tryptophan + 0.0291865 L-Tyrosine + 0.0674315 L-Valine + 4.32 ATP + 4.32 H2O -> 4.32 ADP + 4.32 Phosphate + 4.32 H+ + Biomass Protein | cytosol | - | - | -
ALAD_syn: L-alanine dehydrogenase | H+ + Nicotinamide adenine dinucleotide - reduced + Pyruvate + Ammonium -> Nicotinamide adenine dinucleotide + H2O + L-Alanine | cytosol | - | - | -
ACOATA_syn: Acetyl-CoA ACP transacylase | acyl carrier protein + Acetyl-CoA <-> Coenzyme A + Acetyl-ACP | cytosol | - | - | -
PGI2: Glucose-6-phosphate isomerase (2) | D-Glucose 6-phosphate <-> D-Fructose 6-phosphate | cytosol | - | - | -
POR: protochlorophyllide oxidoreductase | H+ + Nicotinamide adenine dinucleotide phosphate - reduced + Protochlorophyllide -> Nicotinamide adenine dinucleotide phosphate + Chlorophyllide a | cytosol | - | - | -
BiomassIon | 0.726986 potassium + 0.0488094 Ammonium + 0.0325395 magnesium + 0.0193863 Calcium + 0.0292857 Fe2+ + 0.0292857 Fe3+ + 0.0129242 Cu2+ + 0.0130144 Mn2+ + 0.0130157 Molybdate + 0.0130157 Co2+ + 0.0129242 Zinc + 0.0162712 Sulfate + 0.0162712 Phosphate + 0.0162712 Sodium -> Biomass Ion | cytosol | - | - | -
DHORD: dihydoorotic acid dehydrogenase | O2 + (S)-Dihydroorotate <-> Hydrogen peroxide + Orotate | cytosol | - | - | -
THRPS: threonine-phosphate synthase | ATP + L-Threonine -> ADP + H+ + L-Threonine O-3-phosphate | cytosol | - | - | -
PSCVTi: 3-phosphoshikimate 1-carboxyvinyltransferase, irreversible | Phosphoenolpyruvate + Shikimate 5-phosphate -> Phosphate + 5-O-(1-Carboxyvinyl)-3-phosphoshikimate | cytosol | - | - | -
BiomassDNA | 0.260952 dATP + 0.23825 dCTP + 0.238944 dGTP + 0.261854 dTTP + 3.36 ATP + 3.36 H2O -> 3.36 ADP + 3.36 Phosphate + 3.36 H+ + Diphosphate + Biomass DNA | cytosol | - | - | -
ARGD: L-Arginine deiminase | H2O + L-Arginine -> Ammonium + L-Citrulline | cytosol | - | - | -
BiomassRNA | 2.66686 ATP + 0.259035 UTP + 0.234046 CTP + 0.250058 GTP + 2.41 H2O -> 2.41 ADP + 2.41 Phosphate + 2.41 H+ + Diphosphate + Biomass RNA | cytosol | - | - | -
METACH: O-Acetyl-L-homoserine acetate-lyase (adding methanethiol) | Hydrogen sulfide + O Acetyl L homoserine -> H+ + Acetate + L-Homocysteine | cytosol | - | - | -
BiomassLPS | Lipid A Disaccharide -> Biomass LPS | cytosol | - | - | -
HIBD_syn: 3-hydroxyisobutyrate dehydrogenase | Nicotinamide adenine dinucleotide + 3-Hydroxy-2-methylpropanoate -> H+ + Nicotinamide adenine dinucleotide - reduced + (S)-Methylmalonate semialdehyde | cytosol | - | - | -
BiomassPigment | 0.147453 gamma-Carotene + 0.31261 beta-Carotene + 0.265419 Zeaxanthin + 0.230031 Echinenone + 0.00132253 gamma-Tocopherol + 0.0240463 alpha-Tocopherol + 0.0204399 delta-Tocopherol + 0.00132253 beta-Tocopherol -> Biomass Pigment | cytosol | - | - | -
ADK_syn: deoxyadenylate kinase | ATP + dAMP <-> ADP + dADP | cytosol | - | - | -
GAPDi: glyceraldehyde-3-phosphate dehydrogenase | Nicotinamide adenine dinucleotide + Phosphate + Glyceraldehyde 3-phosphate -> H+ + Nicotinamide adenine dinucleotide - reduced + 3-Phospho-D-glyceroyl phosphate | cytosol | - | - | -
DBTSr: dethiobiotin synthase | ATP + CO2 + 7,8-Diaminononanoate <-> ADP + 3 H+ + Phosphate + Dethiobiotin | cytosol | - | - | -